tarmodel_candida (hongzhonglu/AlphaGEM): Phenylalanine metabolism
Organism: an organism or community that the file does not name
3 reactions and 3 genes.
The model file names no subsystems; reactions are grouped by the subsystem or pathway that their identifiers have in BiGG, VMH, KEGG or MetaCyc, so a group may be only a fragment of its pathway.

- pyruvate + L-phenylalanine <=> L-alanine + keto-phenylpyruvate in the cytosol. phenylalanine transaminase (EC 2.6.1.58, 2.6.1.7), encoded by A0A1D8PG20 or A0A1D8PMC5. PMID 9491082, 9491083. MetaNetX ID curated (PR #220) | KEGG ID curated (PR #220)
- phenylacetic acid + H+ => 4-hydroxyphenyl acetate in the cytosol. R06790, no gene assigned. metabolites observed in metabolomics data (PR #156) | MetaNetX ID curated (PR #220)
- D-phenylalanine + acetyl-CoA => N-acetyl-D-phenylalanine + CoA in the cytosol. D-phenylalanine N-acetyltransferase (EC 2.3.1.36), encoded by A0A1D8PP99 or A0A1D8PP99. New rxns from databases curation (PR #304)

Genes: A0A1D8PG20, A0A1D8PMC5, A0A1D8PP99